AGORA2 Streptococcus mutans NLML8: Glycolysis/gluconeogenesis
Organism: Streptococcus mutans NLML8
30 reactions and 45 genes.

- H2O + Salicin 6-phosphate -> 2-(Hydroxymethyl)phenol + D-Glucose 6-phosphate in the cytosol. 6-phospho-beta-glucosidase (EC 3.2.1.86), encoded by WP_002264966.1 or SMU88_RS07405 or WP_002270188.1 or SMU88_RS03980.
- D-Glucose 6-phosphate <-> beta-D-glucose 6-phosphate in the cytosol. alpha-D-Glucose 6-phosphate ketol-isomerase (EC 5.3.1.9), encoded by SMU88_RS01075 or WP_002301129.1.
- beta-D-glucose 6-phosphate <-> D-Fructose 6-phosphate in the cytosol. beta-D-Glucose 6-phosphate ketol-isomerase (EC 5.3.1.9), encoded by WP_002301129.1 or SMU88_RS01075.
- ATP + D-Fructose 6-phosphate -> ADP + D-Fructose 1,6-bisphosphate + H+ in the cytosol. Phosphofructokinase (EC 2.7.1.11), encoded by 857115.3.479_22.peg.
- D-Fructose 1,6-bisphosphate <-> Dihydroxyacetone phosphate + Glyceraldehyde 3-phosphate in the cytosol. Fructose-Bisphosphate Aldolase (EC 4.1.2.13), encoded by 857115.3.228_5.peg or 857115.3.490_5.peg.
- Dihydroxyacetone phosphate <-> Glyceraldehyde 3-phosphate in the cytosol. Triose-Phosphate Isomerase (EC 5.3.1.1), encoded by 857115.3.1029_45.peg.
- Glyceraldehyde 3-phosphate + H2O + NADP+ -> 3-Phospho-D-glycerate + 2 H+ + NADPH in the cytosol. glyceraldehyde-3-phosphate dehydrogenase (NADP+) irreversible, encoded by SMU88_RS04450.
- 3-Phospho-D-glycerate + ATP <-> 3-Phospho-D-glyceroyl phosphate + ADP in the cytosol. Phosphoglycerate Kinase (EC 2.7.2.3), encoded by 857115.3.1414_30.peg.
- Glyceraldehyde 3-phosphate + NAD+ + phosphate <-> 3-Phospho-D-glyceroyl phosphate + H+ + NADH in the cytosol. Glyceraldehyde-3-Phosphate Dehydrogenase (EC 1.2.1.12, 1.2.1.59), no gene assigned.
- Glyceraldehyde 3-phosphate + NADP+ + phosphate <-> 3-Phospho-D-glyceroyl phosphate + H+ + NADPH in the cytosol. D-Glyceraldehyde-3-phosphate:NADP+ oxidoreductase(phosphorylating) (EC 1.2.1.13, 1.2.1.59), encoded by 857115.3.996_12.peg.
- D-Glycerate 2-phosphate <-> 3-Phospho-D-glycerate in the cytosol. Phosphoglycerate Mutase (EC 5.4.2.1, 5.4.2.11, 5.4.2.12), encoded by 857115.3.1538_33.peg.
- D-Glucose 6-phosphate <-> D-Fructose 6-phosphate in the cytosol. Glucose-6-Phosphate Isomerase (EC 5.3.1.9), encoded by 857115.3.1684_27.peg.
- D-Glucose 1-phosphate <-> D-Glucose 6-phosphate in the cytosol. Phosphoglucomutase (EC 5.4.2.2, 5.4.2.5, 5.4.2.8), encoded by SMU88_RS04870 or WP_002262263.1.
- H2O + Salicin 6-phosphate -> 2-(Hydroxymethyl)phenol + beta-D-glucose 6-phosphate in the cytosol. Salicin 6 phosphate glucohydrolase (EC 3.2.1.86), encoded by (SMU88_RS07405 or WP_002264966.1 or WP_002270188.1 or SMU88_RS03980) or (SMU88_RS07405 or WP_002264966.1 or SMU88_RS03980 or WP_002270188.1).
- Arbutin 6-phosphate + H2O -> D-Glucose 6-phosphate + Hydroquinone in the cytosol. Arbutin 6-phosphate glucohydrolase (EC 3.2.1.86), encoded by WP_002264966.1 or SMU88_RS07405 or WP_002270188.1 or SMU88_RS03980.
- Arbutin 6-phosphate + H2O -> beta-D-glucose 6-phosphate + Hydroquinone in the cytosol. Arbutin 6-phosphate glucohydrolase (EC 3.2.1.86), encoded by (SMU88_RS07405 or WP_002264966.1 or WP_002270188.1 or SMU88_RS03980) or (WP_002270188.1 or SMU88_RS03980 or SMU88_RS07405 or WP_002264966.1).
- Acetate + ATP + CoA -> Acetyl-CoA + AMP + Diphosphate in the cytosol. Acetyl Coenzyme A Synthetase (EC 6.2.1.1), no gene assigned.
- S-Acetyldihydrolipoamide + CoA <-> Acetyl-CoA + dihydrolipoamide in the cytosol. pyruvate dehydrogenase (dihydrolipoamide) reversible (EC 2.3.1.12), encoded by SMU88_RS00885 or SMU88_RS00225.
- dihydrolipoamide + NAD+ -> H+ + lipoamide + NADH in the cytosol. pyruvate dehydrogenase (dihydrolipoamide dehydrogenase) (EC 1.8.1.4), encoded by WP_002301173.1 or SMU88_RS00900 or SMU88_RS00815.
- Ethanol + NAD+ <-> Acetaldehyde + H+ + NADH in the cytosol. alcohol dehydrogenase (ethanol) (EC 1.1.1.1, 1.1.1.71), encoded by (SMU88_RS01670 or SMU88_RS00740) or (SMU88_RS00740 or SMU88_RS01670).
- 6-Phospho-beta-D-glucosyl-(1,4)-D-glucose + H2O -> D-Glucose 6-phosphate + D-glucose in the cytosol. 6-phospho-beta-glucosidase (EC 3.2.1.86), encoded by (SMU88_RS07405 or WP_002264966.1 or SMU88_RS03980 or WP_002270188.1) or (WP_002270188.1 or SMU88_RS03980 or SMU88_RS07405 or WP_002264966.1).
- beta D-glucose <-> D-glucose in the cytosol. aldose 1-epimerase (glucose), reversible (EC 5.1.3.3), encoded by SMU88_RS01005 or WP_002300872.1 or I6L88_RS00900 [WP_002263678.1].
- ATP + D-glucose -> ADP + D-Glucose 6-phosphate + H+ in the cytosol. Hexokinase (D-Glucose:ATP) (EC 2.7.1.1, 2.7.1.2), encoded by WP_002262061.1 or SMU88_RS05775.
- D-Glycerate 2-phosphate <-> H2O + Phosphoenolpyruvate in the cytosol. Enolase (EC 4.2.1.11), encoded by 857115.3.550_3.peg.
- ADP + H+ + Phosphoenolpyruvate -> ATP + Pyruvate in the cytosol. Pyruvate Kinase (EC 2.7.1.40), encoded by 857115.3.478_36.peg.
- L-lactate + NAD+ <-> H+ + NADH + Pyruvate in the cytosol. L-Lactate Dehydrogenase (EC 1.1.1.27), encoded by (I6L88_RS03870 [WP_002262228.1] or SMU88_RS07350) or (I6L88_RS03870 [WP_002262228.1] or SMU88_RS07350).
- ATP + D-Fructose 1-phosphate -> ADP + D-Fructose 1,6-bisphosphate + H+ in the cytosol. fructose-1-phosphate kinase (EC 2.7.1.56), encoded by ((WP_002300865.1 or SMU88_RS09175 or SMU88_RS03135) and (pfkB [WP_002263695.1] or SMU88_RS00440 or SMU88_RS09175 or pfkB [WP_002262019.1])) or (SMU88_RS02810 or WP_002270638.1).
- ATP + D-Glucose 1-phosphate + H+ -> ADP alpha-D-glucoside(2-) + Diphosphate in the cytosol. glucose-1-phosphate adenylyltransferase (EC 2.7.7.27), encoded by SMU88_RS06030 and (SMU88_RS06035 or I6L88_RS02030 [WP_002262950.1]).
- ATP + beta D-glucose -> ADP + beta-D-glucose 6-phosphate + H+ in the cytosol. ATPD-glucose 6-phosphotransferase (EC 2.7.1.1), encoded by SMU88_RS05775 or WP_002262061.1.
- ATP + D-Tagatose 6-phosphate -> ADP + H+ + D-Tagatose 1,6-biphosphate in the cytosol. Phosphofructokinase (EC 2.7.1.11), encoded by ((SMU88_RS09175 or WP_002300865.1 or SMU88_RS03135) and (pfkB [WP_002262019.1] or SMU88_RS09175 or SMU88_RS00440 or pfkB [WP_002263695.1])) or SMU88_RS07010 or WP_002263586.1 or (SMU88_RS02810 or WP_002270638.1).